One subsystem of AAA044N04 (celawson87/reverseEcology), a genome-scale metabolic model of an organism or community that the file does not name: 12 reactions and 17 genes.
The model file names no subsystems; reactions are grouped by the subsystem or pathway that their identifiers have in BiGG, VMH, KEGG or MetaCyc, so a group may be only a fragment of its pathway.

1. L-Proline:NAD+ 5-oxidoreductase, EC 1.5.1.2
   NAD + L-Proline ⇌ NADH + H+ + 1-Pyrroline-5-carboxylate  (cytosol)
   Genes: AAA044N04_CDS_2251

2. L-Proline:NADP+ 5-oxidoreductase, EC 1.5.1.2
   NADP + L-Proline ⇌ NADPH + H+ + 1-Pyrroline-5-carboxylate  (cytosol)
   Genes: AAA044N04_CDS_2251

3. N2-Acetyl-L-ornithine:2-oxoglutarate aminotransferase, EC 2.6.1.11
   2-Oxoglutarate + N-Acetylornithine ⇌ L-Glutamate + 2-Acetamido-5-oxopentanoate  (cytosol)
   Genes: AAA044N04_CDS_1836

4. ATP:L-glutamate 5-phosphotransferase, EC 2.7.2.11
   ATP + L-Glutamate + H+ ⇌ ADP + L-Glutamyl 5-phosphate  (cytosol)
   Genes: AAA044N04_CDS_1541

5. L-Glutamate-5-semialdehyde:NADP+ 5-oxidoreductase (phosphorylationg), EC 1.2.1.41
   NADPH + L-Glutamyl 5-phosphate → NADP + Phosphate + L-Glutamate5-semialdehyde  (cytosol)
   Genes: AAA044N04_CDS_1543

6. Acetyl-CoA:L-glutamate N-acetyltransferase, EC 2.3.1.1
   Acetyl-CoA + L-Glutamate → CoA + H+ + N-Acetyl-L-glutamate  (cytosol)
   Genes: AAA044N04_CDS_2243 or AAA044N04_CDS_1838

7. N2-Acetyl-L-ornithine:L-glutamate N-acetyltransferase, EC 2.3.1.35
   L-Glutamate + N-Acetylornithine ⇌ Ornithine + N-Acetyl-L-glutamate  (cytosol)
   Genes: AAA044N04_CDS_1838

8. Carbamoyl-phosphate:L-ornithine carbamoyltransferase, EC 2.1.3.3
   Ornithine + Carbamoylphosphate → Phosphate + 2 H+ + Citrulline  (cytosol)
   Genes: AAA044N04_CDS_1350

9. ATP:N-acetyl-L-glutamate 5-phosphotransferase, EC 2.7.2.8
   ATP + H+ + N-Acetyl-L-glutamate ⇌ ADP + n-acetylglutamyl-phosphate  (cytosol)
   Genes: AAA044N04_CDS_1837

10. N-Acetyl-L-glutamate-5-semialdehyde:NADP+ 5-oxidoreductase, EC 1.2.1.38
   NADPH + n-acetylglutamyl-phosphate → NADP + Phosphate + 2-Acetamido-5-oxopentanoate  (cytosol)
   Genes: AAA044N04_CDS_2560 or AAA044N04_CDS_1839

11. 4-Aminobutyraldehyde:NAD+ oxidoreductase, EC 1.2.1.3
   H2O + NADP + 4-Aminobutanal → NADPH + 2 H+ + GABA  (cytosol)
   Genes: AAA044N04_CDS_2148 or AAA044N04_CDS_2571 or AAA044N04_CDS_1459 or AAA044N04_CDS_2149 or AAA044N04_CDS_1414 or AAA044N04_CDS_1372

12. 4-aminobutanal:NAD+ 1-oxidoreductase, EC 1.2.1.-, 1.2.1.19, 1.2.1.3
   H2O + NAD + 4-Aminobutanal → NADH + 2 H+ + GABA  (cytosol)
   Genes: AAA044N04_CDS_1563 or (AAA044N04_CDS_2148 or AAA044N04_CDS_2571 or AAA044N04_CDS_1459 or AAA044N04_CDS_2149 or AAA044N04_CDS_1414 or AAA044N04_CDS_1372)

Genes: AAA044N04_CDS_2251, AAA044N04_CDS_1836, AAA044N04_CDS_1543, AAA044N04_CDS_1541, AAA044N04_CDS_2148, AAA044N04_CDS_2571, AAA044N04_CDS_1459, AAA044N04_CDS_2149, AAA044N04_CDS_1414, AAA044N04_CDS_1372, AAA044N04_CDS_2243, AAA044N04_CDS_1838, AAA044N04_CDS_2560, AAA044N04_CDS_1839, AAA044N04_CDS_1563, AAA044N04_CDS_1350, AAA044N04_CDS_1837

Subsystem: Arginine and proline metabolism